Metabolic pathways - Alkalicoccobacillus gibsonii (part 6 of 7)
KEGG pathway bgi01100
Organism: Alkalicoccobacillus gibsonii (Prokaryotes > Bacteria > Bacilli > Alkalicoccobacillus)
Genes are placed on KEGG's reference pathway by orthology. The organism may not use every step.

Further reactions
  CMP <=> Cytidine. GTP + Cytidine <=> GDP + CMP (R00517, EC 2.7.1.48). Catalysed by uridine kinase: BGM20_07560.
  CMP <=> Cytidine. dATP + Cytidine <=> dADP + CMP (R01548). Catalysed by uridine kinase: BGM20_07560.
  CMP <=> Cytidine. dGTP + Cytidine <=> dGDP + CMP (R02091). Catalysed by uridine kinase: BGM20_07560.
  CMP <=> Cytidine. dCTP + Cytidine <=> dCDP + CMP (R02371). Catalysed by uridine kinase: BGM20_07560.
  CMP <=> Cytidine. dUTP + Cytidine <=> dUDP + CMP (R02372). Catalysed by uridine kinase: BGM20_07560.
  CDP <=> CMP. ATP + CMP <=> ADP + CDP (R00512, EC 2.7.4.25). Catalysed by CMP/dCMP kinase: BGM20_05175.
  dUDP <=> dUMP. ATP + dUMP <=> ADP + dUDP (R02098, EC 2.7.4.9). Catalysed by dTMP kinase: BGM20_14990.
  dUMP <=> dCMP. dCMP + H2O <=> dUMP + Ammonia (R01663, EC 3.5.4.12). Catalysed by dCMP deaminase: BGM20_06570.
  L-Lysine <=> (3S)-3,6-Diaminohexanoate (R00461, EC 5.4.3.2). Catalysed by lysine 2,3-aminomutase: BGM20_04455.
  D-Lysine <=> 6-Amino-2-oxohexanoate. D-Lysine + 2-Oxo acid <=> 6-Amino-2-oxohexanoate + D-Amino acid (R02851, EC 2.6.1.21). Catalysed by D-alanine transaminase: BGM20_20110.
  L-Serine <=> D-Serine (R00589, EC 5.1.1.10). Catalysed by amino-acid racemase: BGM20_11335.
  D-Serine <=> Pyruvate. D-Serine <=> Pyruvate + Ammonia (R00221, EC 4.3.1.18). Catalysed by D-serine dehydratase: BGM20_05620.
  L-Serine <=> Dehydroalanine. L-Serine <=> Dehydroalanine + H2O (R00590, EC 4.3.1.17). Catalysed by L-serine dehydratase: BGM20_02315, BGM20_02320.
  L-Serine <=> 5,10-Methylenetetrahydromethanopterin. L-Serine + 5,6,7,8-Tetrahydromethanopterin <=> 5,10-Methylenetetrahydromethanopterin + Glycine + H2O (R09099, EC 2.1.2.1). Catalysed by glycine hydroxymethyltransferase: BGM20_12670.
  Chitosan <=> D-Glucosaminide. Chitosan + H2O <=> D-Glucosaminide + Chitosan (R02833, EC 3.2.1.132). Catalysed by chitosanase: BGM20_07335.
  Chitobiose <=> N-Acetyl-D-glucosamine. Chitobiose + H2O <=> 2 N-Acetyl-D-glucosamine (R00022, EC 3.2.1.52). Catalysed by beta-N-acetylhexosaminidase: BGM20_15865.
  Uroporphyrinogen I <=> Coproporphyrinogen I. Uroporphyrinogen I <=> Coproporphyrinogen I + 4 CO2 (R04972, EC 4.1.1.37). Catalysed by uroporphyrinogen decarboxylase: BGM20_20335.
  Heme <=> Heme O. Heme + H2O + trans,trans-Farnesyl diphosphate <=> Heme O + Diphosphate (R07411, EC 2.5.1.141). Catalysed by heme o synthase: BGM20_00310, BGM20_01810.
  Heme O <=> Heme A. Heme O + H2O + 2 Acceptor <=> Heme A + 2 Reduced acceptor (R07412, EC 1.17.99.9). Catalysed by heme a synthase: BGM20_01805.
  Hydroxyproline <=> L-1-Pyrroline-3-hydroxy-5-carboxylate. Hydroxyproline + NAD+ <=> L-1-Pyrroline-3-hydroxy-5-carboxylate + NADH + H+ (R03291, EC 1.5.1.2). Catalysed by pyrroline-5-carboxylate reductase: BGM20_00775, BGM20_03805, BGM20_05635.
  Hydroxyproline <=> L-1-Pyrroline-3-hydroxy-5-carboxylate. Hydroxyproline + NADP+ <=> L-1-Pyrroline-3-hydroxy-5-carboxylate + NADPH + H+ (R03293, EC 1.5.1.2). Catalysed by pyrroline-5-carboxylate reductase: BGM20_00775, BGM20_03805, BGM20_05635.
  alpha-D-Ribose 1-phosphate <=> D-Ribose 5-phosphate (R01057, EC 5.4.2.2, 5.4.2.7). Catalysed by phosphoglucomutase: BGM20_19935; phosphopentomutase: BGM20_05475.
  UMP <=> UTP. UTP + H2O <=> UMP + Diphosphate (R00662, EC 3.6.1.-). Catalysed by nucleoside triphosphate pyrophosphatase: BGM20_07950.
  UMP <=> Uridine. UMP + H2O <=> Uridine + Orthophosphate (R00963, EC 3.1.3.5). Catalysed by 5'-nucleotidase: BGM20_10285; 2',3'-cyclic-nucleotide 2'-phosphodiesterase / 3'-nucleotidase / 5'-nucleotidase: cpdB.
  UMP <=> Uracil. UMP + Diphosphate <=> Uracil + 5-Phospho-alpha-D-ribose 1-diphosphate (R00966, EC 2.4.2.9). Catalysed by uracil phosphoribosyltransferase: BGM20_12665; pyrimidine operon attenuation protein / uracil phosphoribosyltransferase: BGM20_02125.
  UMP <=> Uridine. UTP + Uridine <=> UDP + UMP (R00967). Catalysed by uridine kinase: BGM20_07560.
  UMP <=> Uridine. GTP + Uridine <=> GDP + UMP (R00968, EC 2.7.1.48). Catalysed by uridine kinase: BGM20_07560.
  UMP <=> Uridine. ITP + Uridine <=> IDP + UMP (R00970). Catalysed by uridine kinase: BGM20_07560.
  UMP <=> Uridine. dGTP + Uridine <=> dGDP + UMP (R01880). Catalysed by uridine kinase: BGM20_07560.
  UMP <=> Uridine. dTTP + Uridine <=> dTDP + UMP (R02097). Catalysed by uridine kinase: BGM20_07560.
  UMP <=> Uridine. dCTP + Uridine <=> dCDP + UMP (R02327). Catalysed by uridine kinase: BGM20_07560.
  UMP <=> Uridine. dUTP + Uridine <=> dUDP + UMP (R02332). Catalysed by uridine kinase: BGM20_07560.
  Thiamin diphosphate <=> Thiamin monophosphate. Thiamin diphosphate + H2O <=> Thiamin monophosphate + Orthophosphate (R00615, EC 3.6.1.-). Catalysed by ribosome biogenesis GTPase / thiamine phosphate phosphatase: BGM20_02280.
  Thiamin diphosphate <=> Thiamin triphosphate. Thiamin diphosphate + ADP <=> Thiamin triphosphate + AMP (R11319, EC 2.7.4.3). Catalysed by adenylate kinase: BGM20_15635.
  Inositol 1-phosphate <=> myo-Inositol. Inositol 1-phosphate + H2O <=> myo-Inositol + Orthophosphate (R01185, EC 3.1.3.25). Catalysed by myo-inositol-1(or 4)-monophosphatase: BGM20_01705.
  myo-Inositol <=> 2,4,6/3,5-Pentahydroxycyclohexanone. myo-Inositol + NAD+ <=> 2,4,6/3,5-Pentahydroxycyclohexanone + NADH + H+ (R01183, EC 1.1.1.18). Catalysed by myo-inositol 2-dehydrogenase / D-chiro-inositol 1-dehydrogenase: BGM20_07800, BGM20_14120.
  2,4,6/3,5-Pentahydroxycyclohexanone <=> 3D-3,5/4-Trihydroxycyclohexane-1,2-dione. 2,4,6/3,5-Pentahydroxycyclohexanone <=> 3D-3,5/4-Trihydroxycyclohexane-1,2-dione + H2O (R02782, EC 4.2.1.44). Catalysed by inosose dehydratase: BGM20_14130.
  3D-3,5/4-Trihydroxycyclohexane-1,2-dione <=> 5-Deoxy-D-glucuronate. 3D-3,5/4-Trihydroxycyclohexane-1,2-dione + H2O <=> 5-Deoxy-D-glucuronate (R08603, EC 3.7.1.22). Catalysed by 3D-(3,5/4)-trihydroxycyclohexane-1,2-dione acylhydrolase (decyclizing): BGM20_14135.
  5-Deoxy-D-glucuronate <=> 2-Deoxy-5-keto-D-gluconic acid (R08503, EC 5.3.1.30). Catalysed by 5-deoxy-glucuronate isomerase: BGM20_14145.
  Links Menaquinol and Menaquinone. 2 Menaquinol + Oxygen + n H+ <=> 2 Menaquinone + 2 H2O + n H+ (R09492, EC 7.1.1.5). Catalysed by cytochrome aa3-600 menaquinol oxidase subunit II: BGM20_13335; cytochrome aa3-600 menaquinol oxidase subunit I: BGM20_13330; cytochrome aa3-600 menaquinol oxidase subunit III: BGM20_13325; cytochrome aa3-600 menaquinol oxidase subunit IV: BGM20_13320.
  Menaquinone <=> Menaquinol. Menaquinone + H+ + NADH <=> Menaquinol + NAD+ (R02964, EC 1.6.5.2). Catalysed by NAD(P)H dehydrogenase (quinone): BGM20_19800.
  2-Polyprenyl-6-methoxy-1,4-benzoquinone <=> 2-Polyprenyl-3-methyl-6-methoxy-1,4-benzoquinone. 2-Polyprenyl-6-methoxy-1,4-benzoquinone + S-Adenosyl-L-methionine <=> 2-Polyprenyl-3-methyl-6-methoxy-1,4-benzoquinone + S-Adenosyl-L-homocysteine (R08774). Catalysed by demethylmenaquinone methyltransferase / 2-methoxy-6-polyprenyl-1,4-benzoquinol methylase: BGM20_05095.
  Links Ubiquinol and Ubiquinone. 2 Ubiquinol + Oxygen + 4 H+ <=> 2 Ubiquinone + 2 H2O + 4 H+ (R11325, EC 7.1.1.7). Catalysed by cytochrome bd ubiquinol oxidase subunit I: BGM20_09310, BGM20_13660; cytochrome bd ubiquinol oxidase subunit II: BGM20_09315, BGM20_13655.
  L-Homocysteine <=> Hydrogen sulfide. L-Homocysteine + H2O <=> Hydrogen sulfide + Ammonia + 2-Oxobutanoate (R01283, EC 4.4.1.2). Catalysed by cystathionine gamma-lyase / homocysteine desulfhydrase: BGM20_07520.
  L-Homocysteine <=> L-Methionine. S-Methyl-L-methionine + L-Homocysteine <=> 2 L-Methionine (R11063, EC 2.1.1.10). Catalysed by homocysteine S-methyltransferase: BGM20_16240.
  meso-2,6-Diaminoheptanedioate <=> UDP-N-acetylmuramoyl-L-alanyl-gamma-D-glutamyl-meso-2,6-diaminopimelate. ATP + UDP-N-acetylmuramoyl-L-alanyl-D-glutamate + meso-2,6-Diaminoheptanedioate <=> ADP + Orthophosphate + UDP-N-acetylmuramoyl-L-alanyl-gamma-D-glutamyl-meso-2,6-diaminopimelate (R02788, EC 6.3.2.13). Catalysed by UDP-N-acetylmuramoyl-L-alanyl-D-glutamate--2,6-diaminopimelate ligase: BGM20_01975.
  UDP-N-acetylmuramoyl-L-alanyl-gamma-D-glutamyl-meso-2,6-diaminopimelate <=> UDP-N-acetylmuramoyl-L-alanyl-D-glutamyl-6-carboxy-L-lysyl-D-alanyl-D-alanine. ATP + UDP-N-acetylmuramoyl-L-alanyl-gamma-D-glutamyl-meso-2,6-diaminopimelate + D-Alanyl-D-alanine <=> ADP + Orthophosphate + UDP-N-acetylmuramoyl-L-alanyl-D-glutamyl-6-carboxy-L-lysyl-D-alanyl-D-alanine (R04617, EC 6.3.2.10). Catalysed by UDP-N-acetylmuramoyl-tripeptide--D-alanyl-D-alanine ligase: BGM20_17385.
  UDP-N-acetylmuramoyl-L-alanyl-D-glutamyl-6-carboxy-L-lysyl-D-alanyl-D-alanine <=> Undecaprenyl-diphospho-N-acetylmuramoyl-L-alanyl-D-glutamyl-meso-2,6-diaminopimeloyl-D-alanyl-D-alanine. UDP-N-acetylmuramoyl-L-alanyl-D-glutamyl-6-carboxy-L-lysyl-D-alanyl-D-alanine + di-trans,poly-cis-Undecaprenyl phosphate <=> UMP + Undecaprenyl-diphospho-N-acetylmuramoyl-L-alanyl-D-glutamyl-meso-2,6-diaminopimeloyl-D-alanyl-D-alanine (R05630, EC 2.7.8.13). Catalysed by phospho-N-acetylmuramoyl-pentapeptide-transferase: BGM20_01985.
  Undecaprenyl-diphospho-N-acetylmuramoyl-L-alanyl-D-glutamyl-meso-2,6-diaminopimeloyl-D-alanyl-D-alanine <=> Undecaprenyl-diphospho-N-acetylmuramoyl-(N-acetylglucosamine)-L-alanyl-D-glutamyl-meso-2,6-diaminopimeloyl-D-alanyl-D-alanine. Undecaprenyl-diphospho-N-acetylmuramoyl-L-alanyl-D-glutamyl-meso-2,6-diaminopimeloyl-D-alanyl-D-alanine + UDP-N-acetyl-alpha-D-glucosamine <=> Undecaprenyl-diphospho-N-acetylmuramoyl-(N-acetylglucosamine)-L-alanyl-D-glutamyl-meso-2,6-diaminopimeloyl-D-alanyl-D-alanine + UDP (R05032, EC 2.4.1.227). Catalysed by UDP-N-acetylglucosamine--N-acetylmuramyl-(pentapeptide) pyrophosphoryl-undecaprenol N-acetylglucosamine transferase: BGM20_02000.
  Sucrose <=> D-Glucose + D-Fructose. Sucrose + H2O <=> D-Fructose + D-Glucose (R00801, EC 3.2.1.10, 3.2.1.20, 3.2.1.26). Catalysed by oligo-1,6-glucosidase: BGM20_11405, BGM20_16470; alpha-glucosidase: BGM20_09735; beta-fructofuranosidase: BGM20_13270.
  D-Glucose <=> Sucrose. D-Glucose + Levan <=> Sucrose + Levan (R05140, EC 2.4.1.10). Catalysed by levansucrase: BGM20_11345.
  alpha,alpha'-Trehalose 6-phosphate <=> D-Glucose. H2O + alpha,alpha'-Trehalose 6-phosphate <=> D-Glucose + D-Glucose 6-phosphate (R00837, EC 3.2.1.122, 3.2.1.93). Catalysed by trehalose-6-phosphate hydrolase: BGM20_19080; maltose-6'-phosphate glucosidase: BGM20_19270.
  Cellulose <=> Cellodextrin. Cellulose + H2O <=> Cellulose + Cellodextrin (R11307, EC 3.2.1.4). Catalysed by endoglucanase: BGM20_03610.
  Cellodextrin <=> Cellobiose (R11308, EC 3.2.1.4). Catalysed by endoglucanase: BGM20_03610.
  D-Glucuronolactone <=> D-Glucarate. D-Glucuronolactone + NAD+ + 2 H2O <=> D-Glucarate + NADH + H+ (R02957, EC 1.2.1.3). Catalysed by aldehyde dehydrogenase (NAD+): BGM20_04240, BGM20_13245, BGM20_13695, BGM20_14200.
  D-Glucarate <=> 5-Dehydro-4-deoxy-D-glucarate. D-Glucarate <=> 5-Dehydro-4-deoxy-D-glucarate + H2O (R02752, EC 4.2.1.40). Catalysed by glucarate dehydratase: BGM20_16285.
  5-Dehydro-4-deoxy-D-glucarate <=> 2,5-Dioxopentanoate. 5-Dehydro-4-deoxy-D-glucarate <=> 2,5-Dioxopentanoate + H2O + CO2 (R02279, EC 4.2.1.41). Catalysed by 5-dehydro-4-deoxyglucarate dehydratase: BGM20_16270.
  2,5-Dioxopentanoate <=> 2-Oxoglutarate. 2,5-Dioxopentanoate + NAD+ + H2O <=> 2-Oxoglutarate + NADH + H+ (R11768, EC 1.2.1.-). Catalysed by alpha-ketoglutaric semialdehyde dehydrogenase: BGM20_16275.
  D-Glucarate <=> 2-Dehydro-3-deoxy-D-glucarate. D-Glucarate <=> 2-Dehydro-3-deoxy-D-glucarate + H2O (R08056, EC 4.2.1.40). Catalysed by glucarate dehydratase: BGM20_16285.
  L-Xylulose <=> L-Xylulose 1-phosphate. ATP + L-Xylulose <=> ADP + L-Xylulose 1-phosphate (R01902, EC 2.7.1.5). Catalysed by rhamnulokinase: BGM20_09685.
  L-Arabinose <=> L-Ribulose (R01761, EC 5.3.1.4). Catalysed by L-arabinose isomerase: BGM20_08345.
  O-Succinyl-L-homoserine <=> 2-Oxobutanoate. O-Succinyl-L-homoserine + H2O <=> 2-Oxobutanoate + Succinate + Ammonia (R00999, EC 2.5.1.48). Catalysed by cystathionine gamma-synthase: BGM20_00170.
  O-Succinyl-L-homoserine <=> L-Homocysteine. O-Succinyl-L-homoserine + Hydrogen sulfide <=> L-Homocysteine + Succinate (R01288, EC 2.5.1.48). Catalysed by cystathionine gamma-synthase: BGM20_00170.
  Indole-3-acetaldehyde <=> Indole-3-acetate. Indole-3-acetaldehyde + NAD+ + H2O <=> Indole-3-acetate + NADH + H+ (R02678, EC 1.2.1.3). Catalysed by aldehyde dehydrogenase (NAD+): BGM20_04240, BGM20_13245, BGM20_13695, BGM20_14200.
  3-Hydroxyanthranilate <=> Cinnavalininate. 2 3-Hydroxyanthranilate + 4 Oxygen <=> Cinnavalininate + 2 Superoxide + 2 Hydrogen peroxide + 2 H+ (R02670, EC 1.11.1.6). Catalysed by catalase: BGM20_13595, BGM20_13800, BGM20_19685.
  Nicotinate D-ribonucleotide <=> Nicotinate. Nicotinate D-ribonucleotide + Diphosphate + ADP + Orthophosphate <=> Nicotinate + 5-Phospho-alpha-D-ribose 1-diphosphate + ATP + H2O + H+ (R01724, EC 6.3.4.21). Catalysed by nicotinate phosphoribosyltransferase: BGM20_09980.
  Nicotinate D-ribonucleotide <=> Nicotinate D-ribonucleoside. Nicotinate D-ribonucleotide + H2O <=> Nicotinate D-ribonucleoside + Orthophosphate (R03346, EC 3.1.3.5). Catalysed by 5'-nucleotidase: BGM20_10285; 2',3'-cyclic-nucleotide 2'-phosphodiesterase / 3'-nucleotidase / 5'-nucleotidase: cpdB.
  Nicotinate D-ribonucleoside <=> Nicotinate. Nicotinate D-ribonucleoside + Orthophosphate <=> Nicotinate + alpha-D-Ribose 1-phosphate + H+ (R02295, EC 2.4.2.1). Catalysed by purine-nucleoside phosphorylase: BGM20_05470; purine-nucleoside phosphorylase: BGM20_04405.
  NAD+ <=> NADP+. ATP + NAD+ <=> ADP + NADP+ (R00104, EC 2.7.1.23). Catalysed by NAD+ kinase: BGM20_00030, BGM20_08730, BGM20_21110.
  NAD+ <=> Nicotinamide. NAD+ + Histone N6-acetyl-L-lysine + H2O <=> Nicotinamide + Histone-L-lysine + O-Acetyl-ADP-ribose + H+ (R10633, EC 2.3.1.286). Catalysed by NAD-dependent protein deacetylase/lipoamidase: BGM20_20100.
  NAD+ <=> Nicotinamide. NAD+ + Protein N6-acetyl-L-lysine + H2O <=> Nicotinamide + Protein lysine + O-Acetyl-ADP-ribose + H+ (R10634, EC 2.3.1.286). Catalysed by NAD-dependent protein deacetylase/lipoamidase: BGM20_20100.
  dGDP <=> dGTP. dGTP + Pyruvate <=> dGDP + Phosphoenolpyruvate (R01858, EC 2.7.1.40). Catalysed by pyruvate kinase: BGM20_08535.
  dGDP <=> dGMP. ATP + dGMP <=> ADP + dGDP (R02090, EC 2.7.4.8). Catalysed by guanylate kinase: BGM20_02230.
  dCDP <=> dCMP. ATP + dCMP <=> ADP + dCDP (R01665, EC 2.7.4.25). Catalysed by CMP/dCMP kinase: BGM20_05175.
  4-Methyl-2-oxopentanoate <=> L-Leucine. L-Leucine + H2O + NAD+ <=> 4-Methyl-2-oxopentanoate + Ammonia + NADH + H+ (R01088, EC 1.4.1.9). Catalysed by leucine dehydrogenase: BGM20_05785.
  Links Enzyme N6-(lipoyl)lysine + 4-Methyl-2-oxopentanoate and [Dihydrolipoyllysine-residue (2-methylpropanoyl)transferase] S-(3-methylbutanoyl)dihydrolipoyllysine. 4-Methyl-2-oxopentanoate + Enzyme N6-(lipoyl)lysine <=> [Dihydrolipoyllysine-residue (2-methylpropanoyl)transferase] S-(3-methylbutanoyl)dihydrolipoyllysine + CO2 (R01702, EC 1.2.4.4). Catalysed by 2-oxoisovalerate dehydrogenase E1 component subunit alpha: BGM20_05770; 2-oxoisovalerate dehydrogenase E1 component subunit beta: BGM20_05765.
  1,4-beta-D-Mannan <=> D-Mannose. 1,4-beta-D-Mannan + (n-1) H2O <=> n D-Mannose (R01332, EC 3.2.1.78). Catalysed by mannan endo-1,4-beta-mannosidase: BGM20_18030.
  L-Alanine <=> Pyruvate. L-Alanine + NAD+ + H2O <=> Pyruvate + Ammonia + NADH + H+ (R00396, EC 1.4.1.1). Catalysed by alanine dehydrogenase: BGM20_10065.
  L-Alanine <=> D-Alanine (R00401, EC 5.1.1.1). Catalysed by alanine racemase: BGM20_03335, BGM20_17420.
  2,3-Dihydroxytoluene <=> 2-Hydroxy-6-keto-2,4-heptadienoate. 2,3-Dihydroxytoluene + Oxygen <=> 2-Hydroxy-6-keto-2,4-heptadienoate (R04089, EC 1.13.11.2). Catalysed by catechol 2,3-dioxygenase: BGM20_19300.
  Formate <=> CO2. Formate + NAD+ <=> H+ + CO2 + NADH (R00519, EC 1.17.1.9). Catalysed by formate dehydrogenase major subunit: BGM20_00355, BGM20_07505.
  Formate <=> Oxalate. Oxalate <=> Formate + CO2 (R00522, EC 4.1.1.2). Catalysed by oxalate decarboxylase: BGM20_10750.
  N(omega)-Hydroxyarginine <=> Nitric oxide. 2 N(omega)-Hydroxyarginine + Reduced flavodoxin + 2 Oxygen <=> 2 L-Citrulline + 2 Nitric oxide + Oxidized flavodoxin + 2 H2O (R11713, EC 1.14.14.47). Catalysed by nitric-oxide synthase, bacterial: BGM20_19000.
  L-Arginine <=> D-Arginine (R00567, EC 5.1.1.10). Catalysed by amino-acid racemase: BGM20_11335.
  D-Arginine <=> 5-Guanidino-2-oxopentanoate. D-Arginine + 2-Oxo acid <=> 5-Guanidino-2-oxopentanoate + D-Amino acid (R02924, EC 2.6.1.21). Catalysed by D-alanine transaminase: BGM20_20110.
  L-Arginine <=> N(omega)-Hydroxyarginine. 2 L-Arginine + 2 Reduced flavodoxin + 2 Oxygen <=> 2 N(omega)-Hydroxyarginine + 2 Oxidized flavodoxin + 2 H2O (R11712, EC 1.14.14.47). Catalysed by nitric-oxide synthase, bacterial: BGM20_19000.
  L-Citrulline <=> L-Arginine. 2 L-Arginine + 3 Reduced flavodoxin + 4 Oxygen <=> 2 L-Citrulline + 2 Nitric oxide + 3 Oxidized flavodoxin + 4 H2O (R11711, EC 1.14.14.47). Catalysed by nitric-oxide synthase, bacterial: BGM20_19000.
  Indole <=> L-Tryptophan. L-Serine + Indole <=> L-Tryptophan + H2O (R00674, EC 4.2.1.20). Catalysed by tryptophan synthase alpha chain: BGM20_05030; tryptophan synthase beta chain: BGM20_05035.
  Pyridoxamine phosphate <=> Pyridoxamine. ATP + Pyridoxamine <=> ADP + Pyridoxamine phosphate (R02493, EC 2.7.1.35). Catalysed by pyridoxine kinase: BGM20_13260.
  D-Glucono-1,5-lactone <=> beta-D-Glucose. beta-D-Glucose + NAD+ <=> D-Glucono-1,5-lactone + NADH + H+ (R01520, EC 1.1.1.47). Catalysed by glucose 1-dehydrogenase: BGM20_16465, BGM20_17040.
  D-Glucono-1,5-lactone <=> beta-D-Glucose. beta-D-Glucose + NADP+ <=> D-Glucono-1,5-lactone + NADPH + H+ (R01521, EC 1.1.1.47). Catalysed by glucose 1-dehydrogenase: BGM20_16465, BGM20_17040.
  D-Gluconic acid <=> 6-Phospho-D-gluconate. ATP + D-Gluconic acid <=> ADP + 6-Phospho-D-gluconate (R01737, EC 2.7.1.12). Catalysed by gluconokinase: BGM20_14275.
  2-Dehydro-3-deoxy-D-gluconate <=> (4S)-4,6-Dihydroxy-2,5-dioxohexanoate. 2-Dehydro-3-deoxy-D-gluconate + NAD+ <=> (4S)-4,6-Dihydroxy-2,5-dioxohexanoate + NADH + H+ (R01542, EC 1.1.1.127). Catalysed by 2-dehydro-3-deoxy-D-gluconate 5-dehydrogenase: BGM20_04780.
  O-Phospho-L-serine <=> L-Cysteine. O-Phospho-L-serine + Hydrogen sulfide <=> L-Cysteine + Orthophosphate (R07274, EC 2.5.1.47). Catalysed by cysteine synthase: BGM20_08945, BGM20_15230.
  Thiamine <=> 5-(2-Hydroxyethyl)-4-methylthiazole + 4-Amino-5-hydroxymethyl-2-methylpyrimidine. Thiamine + H2O <=> 4-Amino-5-hydroxymethyl-2-methylpyrimidine + 5-(2-Hydroxyethyl)-4-methylthiazole + H+ (R02133, EC 3.5.99.2). Catalysed by thiaminase (transcriptional activator TenA): BGM20_00050, BGM20_21130.
  N-Formyl-4-amino-5-aminomethyl-2-methylpyrimidine <=> 4-Amino-5-aminomethyl-2-methylpyrimidine. N-Formyl-4-amino-5-aminomethyl-2-methylpyrimidine + H2O <=> 4-Amino-5-aminomethyl-2-methylpyrimidine + Formate (R11313, EC 3.5.1.-). Catalysed by formylaminopyrimidine deformylase: BGM20_02065.
  4-Amino-5-aminomethyl-2-methylpyrimidine <=> 4-Amino-5-hydroxymethyl-2-methylpyrimidine. 4-Amino-5-aminomethyl-2-methylpyrimidine + H2O <=> 4-Amino-5-hydroxymethyl-2-methylpyrimidine + Ammonia (R09993, EC 3.5.99.2). Catalysed by thiaminase (transcriptional activator TenA): BGM20_00050, BGM20_21130.
  Tryptamine <=> Indole-3-acetaldehyde. Tryptamine + H2O + Oxygen <=> Indole-3-acetaldehyde + Ammonia + Hydrogen peroxide (R02173, EC 1.4.3.4). Catalysed by monoamine oxidase: BGM20_04080.
  Thymine <=> Thymidine. Thymidine + Orthophosphate <=> Thymine + 2-Deoxy-D-ribose 1-phosphate (R01570, EC 2.4.2.2). Catalysed by pyrimidine-nucleoside phosphorylase: deoA.
  Thymidine <=> dTMP. ATP + Thymidine <=> ADP + dTMP (R01567, EC 2.7.1.21). Catalysed by thymidine kinase: BGM20_12750.
  dTTP <=> dTMP. dTTP + H2O <=> dTMP + Diphosphate (R11323, EC 3.6.1.-). Catalysed by nucleoside triphosphate pyrophosphatase: BGM20_07950.
  Thymidine <=> dTMP. dTMP + H2O <=> Thymidine + Orthophosphate (R01569, EC 3.1.3.5). Catalysed by 5'-nucleotidase: BGM20_10285; 2',3'-cyclic-nucleotide 2'-phosphodiesterase / 3'-nucleotidase / 5'-nucleotidase: cpdB.
  7,8-Diaminononanoate <=> 8-Amino-7-(carboxyamino)nonanoate. 7,8-Diaminononanoate + CO2 <=> 8-Amino-7-(carboxyamino)nonanoate (R12933, EC 6.3.3.3). Catalysed by dethiobiotin synthetase: BGM20_09055.
  3-Hydroxypimeloyl-CoA <=> 3-Oxopimeloyl-CoA. 3-Hydroxypimeloyl-CoA + NAD+ <=> 3-Oxopimeloyl-CoA + NADH + H+ (R05305, EC 1.1.1.35). Catalysed by 3-hydroxyacyl-CoA dehydrogenase: BGM20_10530.
  3-Oxopimeloyl-CoA <=> Glutaryl-CoA. 3-Oxopimeloyl-CoA + CoA <=> Glutaryl-CoA + Acetyl-CoA (R05586, EC 2.3.1.16). Catalysed by acetyl-CoA acyltransferase: BGM20_10525.
  Biotin <=> Biotinyl-5'-AMP. ATP + Biotin <=> Diphosphate + Biotinyl-5'-AMP (R01074, EC 6.3.4.15). Catalysed by BirA family transcriptional regulator, biotin operon repressor / biotin---[acetyl-CoA-carboxylase] ligase: BGM20_04935.
  Biotinyl-5'-AMP <=> Holo-[carboxylase]. Biotinyl-5'-AMP + Apo-[carboxylase] <=> AMP + Holo-[carboxylase] (R05145, EC 6.3.4.15). Catalysed by BirA family transcriptional regulator, biotin operon repressor / biotin---[acetyl-CoA-carboxylase] ligase: BGM20_04935.
  Allantoate <=> (S)-Ureidoglycine. Allantoate + H2O <=> (S)-Ureidoglycine + Ammonia + CO2 (R02423, EC 3.5.3.9). Catalysed by allantoate deiminase: BGM20_10370.
  Urea <=> HCO3-. Urea + 2 H2O <=> HCO3- + 2 Ammonia (R13420, EC 3.5.1.5). Catalysed by urease subunit alpha: BGM20_12520; urease subunit beta: BGM20_12525; urease subunit gamma: BGM20_12530.
  HCO3- <=> CO2. HCO3- + H+ <=> CO2 + H2O (R10092, EC 4.2.1.1). Catalysed by carbonic anhydrase: BGM20_09300, BGM20_11460.
  (S)-Ureidoglycine <=> Glycine. (S)-Ureidoglycine + Glyoxylate <=> Glycine + Oxalureate (R10908, EC 2.6.1.112). Catalysed by (S)-ureidoglycine---glyoxylate transaminase: BGM20_10365.
  Starch <=> Dextrin. Starch <=> Dextrin + Maltose (R02112, EC 3.2.1.1, 3.2.1.133). Catalysed by alpha-amylase: BGM20_16575; cyclomaltodextrinase / maltogenic alpha-amylase / neopullulanase: BGM20_11435.
  Cyclomaltodextrin <=> Maltodextrin. Cyclomaltodextrin + H2O <=> Maltodextrin (R03122, EC 3.2.1.54). Catalysed by cyclomaltodextrinase / maltogenic alpha-amylase / neopullulanase: BGM20_11435.
  Maltodextrin <=> Maltose. Maltodextrin + H2O <=> Maltose (R11262, EC 3.2.1.1, 3.2.1.133). Catalysed by alpha-amylase: BGM20_16575; cyclomaltodextrinase / maltogenic alpha-amylase / neopullulanase: BGM20_11435.
  Maltose <=> D-Glucose. Maltose + H2O <=> 2 D-Glucose (R00028, EC 3.2.1.20). Catalysed by alpha-glucosidase: BGM20_09735.
  Maltose <=> D-Glucose. Maltose + Orthophosphate <=> D-Glucose + beta-D-Glucose 1-phosphate (R01555, EC 2.4.1.8). Catalysed by maltose phosphorylase: BGM20_11410.
  Tetrahydrobiopterin <=> 7,8-Dihydrobiopterin. Tetrahydrobiopterin + NADP+ <=> 7,8-Dihydrobiopterin + NADPH + H+ (R11765, EC 1.5.1.3). Catalysed by dihydrofolate reductase: BGM20_04605.
  Tyramine <=> 4-Hydroxyphenylacetaldehyde. Tyramine + H2O + Oxygen <=> 4-Hydroxyphenylacetaldehyde + Ammonia + Hydrogen peroxide (R02382, EC 1.4.3.4). Catalysed by monoamine oxidase: BGM20_04080.
  Reduced FMN <=> FMN. Reduced FMN + NADP+ <=> FMN + NADPH + H+ (R05706, EC 1.5.1.38, 1.5.1.39). Catalysed by FMN reductase (NADPH): BGM20_13305; FMN reductase [NAD(P)H]: BGM20_17005.
  Reduced FMN <=> Prenylated FMNH2. Dimethylallyl phosphate + Reduced FMN <=> Prenylated FMNH2 + Orthophosphate (R11225, EC 2.5.1.129). Catalysed by flavin prenyltransferase: BGM20_16880.
  L-Ribulose 5-phosphate <=> L-Ribulose. ATP + L-Ribulose <=> ADP + L-Ribulose 5-phosphate (R02439, EC 2.7.1.16). Catalysed by L-ribulokinase: BGM20_08340.
  Formaldehyde <=> Formate. Formaldehyde + NAD+ + H2O <=> Formate + NADH + H+ (R00604, EC 1.2.1.46). Catalysed by glutathione-independent formaldehyde dehydrogenase: BGM20_14355.
  S-(Hydroxymethyl)glutathione <=> S-Formylglutathione. S-(Hydroxymethyl)glutathione + NAD+ <=> S-Formylglutathione + NADH + H+ (R06983, EC 1.1.1.284). Catalysed by S-(hydroxymethyl)glutathione dehydrogenase / alcohol dehydrogenase: BGM20_07375.
  Dopamine <=> 3,4-Dihydroxyphenylacetaldehyde. Dopamine + H2O + Oxygen <=> 3,4-Dihydroxyphenylacetaldehyde + Ammonia + Hydrogen peroxide (R04300, EC 1.4.3.4). Catalysed by monoamine oxidase: BGM20_04080.
  3-Methoxytyramine <=> 3-Methoxy-4-hydroxyphenylacetaldehyde. 3-Methoxytyramine + H2O + Oxygen <=> 3-Methoxy-4-hydroxyphenylacetaldehyde + Hydrogen peroxide + Ammonia (R04890, EC 1.4.3.4). Catalysed by monoamine oxidase: BGM20_04080.
  5-Oxoproline <=> L-Glutamate. ATP + 5-Oxoproline + 2 H2O <=> ADP + Orthophosphate + L-Glutamate (R00251, EC 3.5.2.9). Catalysed by 5-oxoprolinase (ATP-hydrolysing) subunit A: BGM20_17115.
  Propanoate <=> Propanoyl-CoA. ATP + Propanoate + CoA <=> AMP + Diphosphate + Propanoyl-CoA (R00925, EC 6.2.1.1). Catalysed by acetyl-CoA synthetase: BGM20_08740, BGM20_08805.
  Propanoate <=> Propanoyl phosphate. ATP + Propanoate <=> ADP + Propanoyl phosphate (R01353, EC 2.7.2.1). Catalysed by acetate kinase: BGM20_08695.
  D-Tagatose 6-phosphate <=> D-Tagatose 1,6-bisphosphate. D-Tagatose 6-phosphate + ATP <=> D-Tagatose 1,6-bisphosphate + ADP (R03236, EC 2.7.1.11). Catalysed by 6-phosphofructokinase 1: BGM20_08540.
  D-Tagatose 6-phosphate <=> D-Tagatose 1,6-bisphosphate. CTP + D-Tagatose 6-phosphate <=> CDP + D-Tagatose 1,6-bisphosphate (R03237, EC 2.7.1.11). Catalysed by 6-phosphofructokinase 1: BGM20_08540.
  D-Tagatose 6-phosphate <=> D-Tagatose 1,6-bisphosphate. UTP + D-Tagatose 6-phosphate <=> UDP + D-Tagatose 1,6-bisphosphate (R03238, EC 2.7.1.11). Catalysed by 6-phosphofructokinase 1: BGM20_08540.
  D-Tagatose 6-phosphate <=> D-Tagatose 1,6-bisphosphate. ITP + D-Tagatose 6-phosphate <=> IDP + D-Tagatose 1,6-bisphosphate (R03239, EC 2.7.1.11). Catalysed by 6-phosphofructokinase 1: BGM20_08540.
  myo-Inositol 4-phosphate <=> myo-Inositol. myo-Inositol 4-phosphate + H2O <=> myo-Inositol + Orthophosphate (R01186, EC 3.1.3.25). Catalysed by myo-inositol-1(or 4)-monophosphatase: BGM20_01705.
  4-Aminobutyraldehyde <=> 4-Aminobutanoate. 4-Aminobutyraldehyde + NADP+ + H2O <=> 4-Aminobutanoate + NADPH + H+ (R01986, EC 1.2.1.3). Catalysed by aldehyde dehydrogenase (NAD+): BGM20_04240, BGM20_13245, BGM20_13695, BGM20_14200.
  4-Aminobutyraldehyde <=> 4-Aminobutanoate. 4-Aminobutyraldehyde + NAD+ + H2O <=> 4-Aminobutanoate + NADH + H+ (R02549, EC 1.2.1.3). Catalysed by aldehyde dehydrogenase (NAD+): BGM20_04240, BGM20_13245, BGM20_13695, BGM20_14200.
  Putrescine <=> N-Acetylputrescine. Acetyl-CoA + Putrescine <=> CoA + N-Acetylputrescine (R01154, EC 2.3.1.57). Catalysed by diamine N-acetyltransferase: BGM20_07140.
  L-Noradrenaline <=> 3,4-Dihydroxymandelaldehyde. L-Noradrenaline + H2O + Oxygen <=> 3,4-Dihydroxymandelaldehyde + Ammonia + Hydrogen peroxide (R02532, EC 1.4.3.4). Catalysed by monoamine oxidase: BGM20_04080.
  3,4-Dihydroxymandelaldehyde <=> L-Adrenaline. L-Adrenaline + H2O + Oxygen <=> 3,4-Dihydroxymandelaldehyde + Methylamine + Hydrogen peroxide (R02919, EC 1.4.3.4). Catalysed by monoamine oxidase: BGM20_04080.
  L-Metanephrine <=> 3-Methoxy-4-hydroxyphenylglycolaldehyde. L-Metanephrine + H2O + Oxygen <=> 3-Methoxy-4-hydroxyphenylglycolaldehyde + Hydrogen peroxide + Methylamine (R04894, EC 1.4.3.4). Catalysed by monoamine oxidase: BGM20_04080.
  3,4-Dihydroxymandelaldehyde <=> 3,4-Dihydroxyphenylethyleneglycol. 3,4-Dihydroxyphenylethyleneglycol + NAD+ <=> 3,4-Dihydroxymandelaldehyde + NADH + H+ (R04880, EC 1.1.1.1). Catalysed by S-(hydroxymethyl)glutathione dehydrogenase / alcohol dehydrogenase: BGM20_07375.
  L-Normetanephrine <=> 3-Methoxy-4-hydroxyphenylglycolaldehyde. L-Normetanephrine + H2O + Oxygen <=> 3-Methoxy-4-hydroxyphenylglycolaldehyde + Ammonia + Hydrogen peroxide (R04893, EC 1.4.3.4). Catalysed by monoamine oxidase: BGM20_04080.
  L-Glutamate 5-semialdehyde <=> L-Glutamate. L-Glutamate 5-semialdehyde + NAD+ + H2O <=> L-Glutamate + NADH + H+ (R00245, EC 1.2.1.88). Catalysed by 1-pyrroline-5-carboxylate dehydrogenase: BGM20_13150, BGM20_16660.
  3'-Phosphoadenylyl sulfate <=> Adenylyl sulfate. 3'-Phosphoadenylyl sulfate + H2O <=> Adenylyl sulfate + Orthophosphate (R00508, EC 3.1.3.7). Catalysed by bifunctional oligoribonuclease and PAP phosphatase NrnA: BGM20_08580.
  D-Galactose <=> D-Tagatose (R13545, EC 5.3.1.4). Catalysed by L-arabinose isomerase: BGM20_08345.
  Arabinan <=> L-Arabinose. Arabinan + H2O <=> Arabinan + L-Arabinose (R01762, EC 3.2.1.55). Catalysed by alpha-L-arabinofuranosidase: BGM20_08195, BGM20_08305; arabinoxylan arabinofuranohydrolase: BGM20_03625.
  Lactose <=> alpha-D-Glucose + D-Galactose. Lactose + H2O <=> alpha-D-Glucose + D-Galactose (R01678, EC 3.2.1.23). Catalysed by beta-galactosidase: BGM20_18705.
  Raffinose <=> Sucrose. Raffinose + H2O <=> D-Galactose + Sucrose (R01103, EC 3.2.1.22). Catalysed by alpha-galactosidase: BGM20_09100.
  Raffinose <=> Melibiose. Raffinose + H2O <=> Melibiose + D-Fructose (R02410, EC 3.2.1.26). Catalysed by beta-fructofuranosidase: BGM20_13270.
  Melibiose <=> D-Glucose. Melibiose + H2O <=> D-Galactose + D-Glucose (R01101, EC 3.2.1.22). Catalysed by alpha-galactosidase: BGM20_09100.
  Stachyose <=> D-Gal alpha 1->6D-Gal alpha 1->6D-Glucose. Stachyose + H2O <=> D-Gal alpha 1->6D-Gal alpha 1->6D-Glucose + D-Fructose (R03635, EC 3.2.1.26). Catalysed by beta-fructofuranosidase: BGM20_13270.
  D-Gal alpha 1->6D-Gal alpha 1->6D-Glucose <=> D-Galactose. D-Gal alpha 1->6D-Gal alpha 1->6D-Glucose + H2O <=> D-Galactose + Melibiose (R05549, EC 3.2.1.22). Catalysed by alpha-galactosidase: BGM20_09100.
  Raffinose <=> Stachyose. Stachyose + H2O <=> Raffinose + D-Galactose (R03634, EC 3.2.1.22). Catalysed by alpha-galactosidase: BGM20_09100.
  sn-Glycerol 3-phosphate <=> Glycerone phosphate. sn-Glycerol 3-phosphate + NAD+ <=> Glycerone phosphate + NADH + H+ (R00842, EC 1.1.1.94). Catalysed by glycerol-3-phosphate dehydrogenase (NAD(P)+): BGM20_05135.
  sn-Glycerol 3-phosphate <=> Glycerone phosphate. sn-Glycerol 3-phosphate + NADP+ <=> Glycerone phosphate + NADPH + H+ (R00844, EC 1.1.1.94). Catalysed by glycerol-3-phosphate dehydrogenase (NAD(P)+): BGM20_05135.
  sn-Glycerol 3-phosphate <=> Glycerol. ATP + Glycerol <=> ADP + sn-Glycerol 3-phosphate (R00847, EC 2.7.1.30). Catalysed by glycerol kinase: BGM20_19925.
  sn-Glycerol 3-phosphate <=> Glycerone phosphate. sn-Glycerol 3-phosphate + FAD <=> Glycerone phosphate + FADH2 (R00848, EC 1.1.5.3). Catalysed by glycerol-3-phosphate dehydrogenase: BGM20_19930.
  sn-Glycerol 3-phosphate <=> 1-Acyl-sn-glycerol 3-phosphate. Acyl phosphate + sn-Glycerol 3-phosphate <=> 1-Acyl-sn-glycerol 3-phosphate + Orthophosphate (R12241, EC 2.3.1.275). Catalysed by acyl phosphate:glycerol-3-phosphate acyltransferase: BGM20_03575.
  1,2-Diacyl-sn-glycerol <=> Phosphatidate. ATP + 1,2-Diacyl-sn-glycerol <=> ADP + Phosphatidate (R02240, EC 2.7.1.107). Catalysed by diacylglycerol kinase (ATP): BGM20_18525.
  1,2-Diacyl-sn-glycerol <=> 3-D-Glucosyl-1,2-diacylglycerol. UDP-glucose + 1,2-Diacyl-sn-glycerol <=> UDP + 3-D-Glucosyl-1,2-diacylglycerol (R02689, EC 2.4.1.315). Catalysed by processive 1,2-diacylglycerol beta-glucosyltransferase: BGM20_04660.
  3-D-Glucosyl-1,2-diacylglycerol <=> Diglucosyldiacylglycerol. 3-D-Glucosyl-1,2-diacylglycerol + UDP-glucose <=> Diglucosyldiacylglycerol + UDP (R04377, EC 2.4.1.315). Catalysed by processive 1,2-diacylglycerol beta-glucosyltransferase: BGM20_04660.
  Diglucosyldiacylglycerol <=> Glycerophosphoglycoglycerolipid. Phosphatidylglycerol + Diglucosyldiacylglycerol <=> 1,2-Diacyl-sn-glycerol + Glycerophosphoglycoglycerolipid (R05081, EC 2.7.8.20). Catalysed by lipoteichoic acid synthase: BGM20_06195, BGM20_10810, BGM20_18800, BGM20_19040.
  alpha-Kojibiosyldiacylglycerol <=> Glycerophosphoglycoglycerolipid. Phosphatidylglycerol + alpha-Kojibiosyldiacylglycerol <=> 1,2-Diacyl-sn-glycerol + Glycerophosphoglycoglycerolipid (R10849, EC 2.7.8.20). Catalysed by lipoteichoic acid synthase: BGM20_06195, BGM20_10810, BGM20_18800, BGM20_19040.
